One subsystem of agita_genomic (mishakula-group/Dechloromonas_agitata_GSM), a genome-scale metabolic model of an organism or community that the file does not name: 5 reactions and 4 genes.

1. ATP:FMN adenylyltransferase, EC 2.7.7.2
   ATP-c0 + FMN-c0 ⇌ PPi-c0 + FAD-c0  (cytosol)
   Genes: NZ_KI912532_1_2066535_2067404

2. D-ribulose 5-phosphate formate-lyase (L-3,4-dihydroxybutan-2-one 4-phosphate-forming), EC 4.1.99.12
   D-Ribulose5-phosphate-c0 → H+-c0 + Formate-c0 + 3-4-dihydroxy-2-butanone4-phosphate-c0  (cytosol)
   Genes: NZ_KI912532_1_1346040_1344982

3. 5-amino-6-(D-ribitylamino)uracil butanedionetransferase, EC 2.5.1.78
   4--1-D-Ribitylamino-5-aminouracil-c0 + 3-4-dihydroxy-2-butanone4-phosphate-c0 ⇌ 2 H2O-c0 + Phosphate-c0 + H+-c0 + 6-7-Dimethyl-8--1-D-ribityllumazine-c0  (cytosol)
   Genes: NZ_KI912532_1_1344945_1344478

4. 2,5-Diamino-6-hydroxy-4-(5-phosphoribosylamino)-pyrimidine 2-aminohydrolase, EC 3.5.4.26
   H2O-c0 + H+-c0 + 2,5-Diamino-6-(5'-phosphoribosylamino)-4-pyrimidineone → NH3-c0 + 5-Amino-6--5-phosphoribosylaminouracil-c0  (cytosol)
   Genes: NZ_KI912532_1_1530982_1532043

5. 2,5-diamino-6-ribitylamino-4(3H)-pyrimidinone 5'-phosphate deaminase, EC 3.5.4.26
   H2O-c0 + H+-c0 + 2,5-diamino-6-ribitylamino-4(3H)-pyrimidinone 5'-phosphate → NH3-c0 + 5-Amino-6--5-phosphoribitylaminouracil-c0  (cytosol)
   Genes: NZ_KI912532_1_1530982_1532043

Subsystem: flavin biosynthesis II (archaea)